# Lipid phosphate phosphohydrolase 1 (gene PPAP2A, UniProt O14494, HMDBP00237, locus 5q11); also called PAP-2a, PAP2-alpha, PAP2a, Phosphatidate phosphohydrolase type 2a, Phosphatidic acid phosphatase 2a (part 4 of 13)

Organism: Homo sapiens

## Associated metabolites
PA(18:1(12Z)-2OH(9,10)/i-19:0); PA(18:1(12Z)-2OH(9,10)/i-20:0); PA(18:1(12Z)-2OH(9,10)/i-21:0); PA(18:1(12Z)-2OH(9,10)/i-22:0); PA(18:1(12Z)-2OH(9,10)/i-24:0); PA(18:1(12Z)-2OH(9,10)/P-16:0); PA(18:1(12Z)-O(9S,10R)/10:0); PA(18:1(12Z)-O(9S,10R)/12:0); PA(18:1(12Z)-O(9S,10R)/13:0); PA(18:1(12Z)-O(9S,10R)/14:0); PA(18:1(12Z)-O(9S,10R)/14:1(9Z)); PA(18:1(12Z)-O(9S,10R)/15:0); PA(18:1(12Z)-O(9S,10R)/16:0); PA(18:1(12Z)-O(9S,10R)/16:1(9Z)); PA(18:1(12Z)-O(9S,10R)/17:0); PA(18:1(12Z)-O(9S,10R)/18:0); PA(18:1(12Z)-O(9S,10R)/18:1(11Z)); PA(18:1(12Z)-O(9S,10R)/18:1(9Z)); PA(18:1(12Z)-O(9S,10R)/18:2(9Z,11Z)); PA(18:1(12Z)-O(9S,10R)/18:2(9Z,12Z)); PA(18:1(12Z)-O(9S,10R)/18:3(6Z,9Z,12Z)); PA(18:1(12Z)-O(9S,10R)/18:3(9Z,12Z,15Z)); PA(18:1(12Z)-O(9S,10R)/18:4(6Z,9Z,12Z,15Z)); PA(18:1(12Z)-O(9S,10R)/19:0); PA(18:1(12Z)-O(9S,10R)/19:2(10Z,13Z)); PA(18:1(12Z)-O(9S,10R)/20:0); PA(18:1(12Z)-O(9S,10R)/20:1(11Z)); PA(18:1(12Z)-O(9S,10R)/20:2(11Z,14Z)); PA(18:1(12Z)-O(9S,10R)/20:3(5Z,8Z,11Z)); PA(18:1(12Z)-O(9S,10R)/20:3(8Z,11Z,14Z)); PA(18:1(12Z)-O(9S,10R)/20:4(5Z,8Z,11Z,14Z)); PA(18:1(12Z)-O(9S,10R)/20:4(8Z,11Z,14Z,17Z)); PA(18:1(12Z)-O(9S,10R)/20:5(5Z,8Z,11Z,14Z,17Z)); PA(18:1(12Z)-O(9S,10R)/21:0); PA(18:1(12Z)-O(9S,10R)/22:0); PA(18:1(12Z)-O(9S,10R)/22:1(13Z)); PA(18:1(12Z)-O(9S,10R)/22:2(13Z,16Z)); PA(18:1(12Z)-O(9S,10R)/22:4(7Z,10Z,13Z,16Z)); PA(18:1(12Z)-O(9S,10R)/22:5(4Z,7Z,10Z,13Z,16Z)); PA(18:1(12Z)-O(9S,10R)/22:5(7Z,10Z,13Z,16Z,19Z)); PA(18:1(12Z)-O(9S,10R)/22:6(4Z,7Z,10Z,13Z,16Z,19Z)); PA(18:1(12Z)-O(9S,10R)/24:0); PA(18:1(12Z)-O(9S,10R)/24:1(15Z)); PA(18:1(12Z)-O(9S,10R)/2:0); PA(18:1(12Z)-O(9S,10R)/8:0); PA(18:1(12Z)-O(9S,10R)/a-13:0); PA(18:1(12Z)-O(9S,10R)/a-15:0); PA(18:1(12Z)-O(9S,10R)/a-17:0); PA(18:1(12Z)-O(9S,10R)/a-21:0); PA(18:1(12Z)-O(9S,10R)/a-25:0); PA(18:1(12Z)-O(9S,10R)/i-12:0); PA(18:1(12Z)-O(9S,10R)/i-13:0); PA(18:1(12Z)-O(9S,10R)/i-14:0); PA(18:1(12Z)-O(9S,10R)/i-15:0); PA(18:1(12Z)-O(9S,10R)/i-16:0); PA(18:1(12Z)-O(9S,10R)/i-17:0); PA(18:1(12Z)-O(9S,10R)/i-18:0); PA(18:1(12Z)-O(9S,10R)/i-19:0); PA(18:1(12Z)-O(9S,10R)/i-20:0); PA(18:1(12Z)-O(9S,10R)/i-21:0); PA(18:1(12Z)-O(9S,10R)/i-22:0); PA(18:1(12Z)-O(9S,10R)/i-24:0); PA(18:1(12Z)-O(9S,10R)/P-16:0); PA(18:1(9Z)-O(12,13)/10:0); PA(18:1(9Z)-O(12,13)/12:0); PA(18:1(9Z)-O(12,13)/13:0); PA(18:1(9Z)-O(12,13)/14:0); PA(18:1(9Z)-O(12,13)/14:1(9Z)); PA(18:1(9Z)-O(12,13)/15:0); PA(18:1(9Z)-O(12,13)/16:0); PA(18:1(9Z)-O(12,13)/16:1(9Z)); PA(18:1(9Z)-O(12,13)/17:0); PA(18:1(9Z)-O(12,13)/18:0); PA(18:1(9Z)-O(12,13)/18:1(11Z)); PA(18:1(9Z)-O(12,13)/18:1(9Z)); PA(18:1(9Z)-O(12,13)/18:2(9Z,11Z)); PA(18:1(9Z)-O(12,13)/18:2(9Z,12Z)); PA(18:1(9Z)-O(12,13)/18:3(6Z,9Z,12Z)); PA(18:1(9Z)-O(12,13)/18:3(9Z,12Z,15Z)); PA(18:1(9Z)-O(12,13)/18:4(6Z,9Z,12Z,15Z)); PA(18:1(9Z)-O(12,13)/19:0); PA(18:1(9Z)-O(12,13)/19:2(10Z,13Z)); PA(18:1(9Z)-O(12,13)/20:0); PA(18:1(9Z)-O(12,13)/20:1(11Z)); PA(18:1(9Z)-O(12,13)/20:2(11Z,14Z)); PA(18:1(9Z)-O(12,13)/20:3(5Z,8Z,11Z)); PA(18:1(9Z)-O(12,13)/20:3(8Z,11Z,14Z)); PA(18:1(9Z)-O(12,13)/20:4(5Z,8Z,11Z,14Z)); PA(18:1(9Z)-O(12,13)/20:4(8Z,11Z,14Z,17Z)); PA(18:1(9Z)-O(12,13)/20:5(5Z,8Z,11Z,14Z,17Z)); PA(18:1(9Z)-O(12,13)/21:0); PA(18:1(9Z)-O(12,13)/22:0); PA(18:1(9Z)-O(12,13)/22:1(13Z)); PA(18:1(9Z)-O(12,13)/22:2(13Z,16Z)); PA(18:1(9Z)-O(12,13)/22:4(7Z,10Z,13Z,16Z)); PA(18:1(9Z)-O(12,13)/22:5(4Z,7Z,10Z,13Z,16Z)); PA(18:1(9Z)-O(12,13)/22:5(7Z,10Z,13Z,16Z,19Z)); PA(18:1(9Z)-O(12,13)/22:6(4Z,7Z,10Z,13Z,16Z,19Z)); PA(18:1(9Z)-O(12,13)/24:0); PA(18:1(9Z)-O(12,13)/24:1(15Z)); PA(18:1(9Z)-O(12,13)/2:0); PA(18:1(9Z)-O(12,13)/8:0); PA(18:1(9Z)-O(12,13)/a-13:0); PA(18:1(9Z)-O(12,13)/a-15:0); PA(18:1(9Z)-O(12,13)/a-17:0); PA(18:1(9Z)-O(12,13)/a-21:0); PA(18:1(9Z)-O(12,13)/a-25:0); PA(18:1(9Z)-O(12,13)/i-12:0); PA(18:1(9Z)-O(12,13)/i-13:0); PA(18:1(9Z)-O(12,13)/i-14:0); PA(18:1(9Z)-O(12,13)/i-15:0); PA(18:1(9Z)-O(12,13)/i-16:0); PA(18:1(9Z)-O(12,13)/i-17:0); PA(18:1(9Z)-O(12,13)/i-18:0); PA(18:1(9Z)-O(12,13)/i-19:0); PA(18:1(9Z)-O(12,13)/i-20:0); PA(18:1(9Z)-O(12,13)/i-21:0); PA(18:1(9Z)-O(12,13)/i-22:0); PA(18:1(9Z)-O(12,13)/i-24:0); PA(18:1(9Z)-O(12,13)/P-16:0); PA(18:1(9Z)/14:0); PA(18:1(9Z)/14:1(9Z)); PA(18:1(9Z)/15:0); PA(18:1(9Z)/16:0); PA(18:1(9Z)/16:1(9Z)); PA(18:1(9Z)/18:0); PA(18:1(9Z)/18:1(12Z)-2OH(9,10)); PA(18:1(9Z)/18:1(12Z)-O(9S,10R)); PA(18:1(9Z)/18:1(9Z)-O(12,13)); PA(18:1(9Z)/18:2(10E,12Z)+=O(9)); PA(18:1(9Z)/18:2(9Z,11E)+=O(13)); PA(18:1(9Z)/18:2(9Z,12Z)); PA(18:1(9Z)/18:3(10,12,15)-OH(9)); PA(18:1(9Z)/18:3(6Z,9Z,12Z)); PA(18:1(9Z)/18:3(9,11,15)-OH(13)); PA(18:1(9Z)/18:3(9Z,12Z,15Z)); PA(18:1(9Z)/18:4(6Z,9Z,12Z,15Z)); PA(18:1(9Z)/20:0); PA(18:1(9Z)/20:1(11Z)); PA(18:1(9Z)/20:2(11Z,14Z)); PA(18:1(9Z)/20:3(5Z,11Z,14Z)-O(8,9)); PA(18:1(9Z)/20:3(5Z,8Z,11Z)); PA(18:1(9Z)/20:3(5Z,8Z,11Z)-O(14R,15S)); PA(18:1(9Z)/20:3(5Z,8Z,14Z)-O(11S,12R)); PA(18:1(9Z)/20:3(6,8,11)-OH(5)); PA(18:1(9Z)/20:3(8Z,11Z,14Z)); PA(18:1(9Z)/20:3(8Z,11Z,14Z)-2OH(5,6)); PA(18:1(9Z)/20:3(8Z,11Z,14Z)-O(5,6)); PA(18:1(9Z)/20:4(5E,8Z,12Z,14Z)-OH(11R)); PA(18:1(9Z)/20:4(5Z,7E,11Z,14Z)-OH(9)); PA(18:1(9Z)/20:4(5Z,8Z,10E,14Z)-OH(12S)); PA(18:1(9Z)/20:4(5Z,8Z,11Z,13E)+=O(15)); PA(18:1(9Z)/20:4(5Z,8Z,11Z,13E)-OH(15S)); PA(18:1(9Z)/20:4(5Z,8Z,11Z,14Z)); PA(18:1(9Z)/20:4(5Z,8Z,11Z,14Z)-OH(16R)); PA(18:1(9Z)/20:4(5Z,8Z,11Z,14Z)-OH(17)); PA(18:1(9Z)/20:4(5Z,8Z,11Z,14Z)-OH(18R)); PA(18:1(9Z)/20:4(5Z,8Z,11Z,14Z)-OH(19S)); PA(18:1(9Z)/20:4(5Z,8Z,11Z,14Z)-OH(20)); PA(18:1(9Z)/20:4(6E,8Z,11Z,13E)-2OH(5S,15S)); PA(18:1(9Z)/20:4(6E,8Z,11Z,14Z)+=O(5)); PA(18:1(9Z)/20:4(6E,8Z,11Z,14Z)-OH(5S)); PA(18:1(9Z)/20:4(6Z,8E,10E,14Z)-2OH(5S,12R)); PA(18:1(9Z)/20:4(7E,9E,11Z,13E)-3OH(5S,6R,15S)); PA(18:1(9Z)/20:4(8Z,11Z,14Z,17Z)); PA(18:1(9Z)/20:4(8Z,11Z,14Z,17Z)-2OH(5S,6R)); PA(18:1(9Z)/20:5(5Z,8Z,10E,14Z,17Z)-OH(12)); PA(18:1(9Z)/20:5(5Z,8Z,11Z,14Z,16E)-OH(18)); PA(18:1(9Z)/20:5(5Z,8Z,11Z,14Z,16E)-OH(18R)); PA(18:1(9Z)/20:5(5Z,8Z,11Z,14Z,17Z)); PA(18:1(9Z)/20:5(6E,8Z,11Z,14Z,17Z)-OH(5)); PA(18:1(9Z)/20:5(7Z,9Z,11E,13E,17Z)-3OH(5,6,15)); PA(18:1(9Z)/22:0); PA(18:1(9Z)/22:1(13Z)); PA(18:1(9Z)/22:2(13Z,16Z)); PA(18:1(9Z)/22:4(7Z,10Z,13Z,16Z)); PA(18:1(9Z)/22:5(4Z,7Z,10Z,13Z,16Z)); PA(18:1(9Z)/22:5(4Z,7Z,10Z,13Z,19Z)-O(16,17)); PA(18:1(9Z)/22:5(7Z,10Z,13Z,16Z,19Z)); PA(18:1(9Z)/22:6(4Z,7Z,10Z,12E,16Z,19Z)-OH(14)); PA(18:1(9Z)/22:6(4Z,7Z,10Z,13E,15E,19Z)-OH(17)); PA(18:1(9Z)/22:6(4Z,7Z,10Z,13Z,16Z,19Z)); PA(18:1(9Z)/22:6(4Z,7Z,11E,13Z,15E,19Z)-2OH(10S,17)); PA(18:1(9Z)/22:6(4Z,8Z,10Z,13Z,16Z,19Z)-OH(7)); PA(18:1(9Z)/22:6(5Z,7Z,10Z,13Z,16Z,19Z)-OH(4)); PA(18:1(9Z)/22:6(5Z,8E,10Z,13Z,15E,19Z)-2OH(7S, 17S)); PA(18:1(9Z)/24:0); PA(18:1(9Z)/24:1(15Z)); PA(18:1(9Z)/5-iso PGF2VI); PA(18:1(9Z)/6 keto-PGF1alpha); PA(18:1(9Z)/LTE4); PA(18:1(9Z)/PGD1); PA(18:1(9Z)/PGD2); PA(18:1(9Z)/PGE1); PA(18:1(9Z)/PGE2); PA(18:1(9Z)/PGF1alpha); PA(18:1(9Z)/PGF2alpha); PA(18:1(9Z)/PGJ2); PA(18:1(9Z)/TXB2); PA(18:2(10E,12Z)+=O(9)/10:0); PA(18:2(10E,12Z)+=O(9)/12:0); PA(18:2(10E,12Z)+=O(9)/13:0); PA(18:2(10E,12Z)+=O(9)/14:0); PA(18:2(10E,12Z)+=O(9)/14:1(9Z)); PA(18:2(10E,12Z)+=O(9)/15:0); PA(18:2(10E,12Z)+=O(9)/16:0); PA(18:2(10E,12Z)+=O(9)/16:1(9Z)); PA(18:2(10E,12Z)+=O(9)/17:0); PA(18:2(10E,12Z)+=O(9)/18:0); PA(18:2(10E,12Z)+=O(9)/18:1(11Z)); PA(18:2(10E,12Z)+=O(9)/18:1(9Z)); PA(18:2(10E,12Z)+=O(9)/18:2(9Z,11Z)); PA(18:2(10E,12Z)+=O(9)/18:2(9Z,12Z)); PA(18:2(10E,12Z)+=O(9)/18:3(6Z,9Z,12Z)); PA(18:2(10E,12Z)+=O(9)/18:3(9Z,12Z,15Z)); PA(18:2(10E,12Z)+=O(9)/18:4(6Z,9Z,12Z,15Z)); PA(18:2(10E,12Z)+=O(9)/19:0); PA(18:2(10E,12Z)+=O(9)/19:2(10Z,13Z)); PA(18:2(10E,12Z)+=O(9)/20:0); PA(18:2(10E,12Z)+=O(9)/20:1(11Z)); PA(18:2(10E,12Z)+=O(9)/20:2(11Z,14Z)); PA(18:2(10E,12Z)+=O(9)/20:3(5Z,8Z,11Z)); PA(18:2(10E,12Z)+=O(9)/20:3(8Z,11Z,14Z)); PA(18:2(10E,12Z)+=O(9)/20:4(5Z,8Z,11Z,14Z)); PA(18:2(10E,12Z)+=O(9)/20:4(8Z,11Z,14Z,17Z)); PA(18:2(10E,12Z)+=O(9)/20:5(5Z,8Z,11Z,14Z,17Z)); PA(18:2(10E,12Z)+=O(9)/21:0); PA(18:2(10E,12Z)+=O(9)/22:0); PA(18:2(10E,12Z)+=O(9)/22:1(13Z)); PA(18:2(10E,12Z)+=O(9)/22:2(13Z,16Z)); PA(18:2(10E,12Z)+=O(9)/22:4(7Z,10Z,13Z,16Z)); PA(18:2(10E,12Z)+=O(9)/22:5(4Z,7Z,10Z,13Z,16Z)); PA(18:2(10E,12Z)+=O(9)/22:5(7Z,10Z,13Z,16Z,19Z)); PA(18:2(10E,12Z)+=O(9)/22:6(4Z,7Z,10Z,13Z,16Z,19Z)); PA(18:2(10E,12Z)+=O(9)/24:0); PA(18:2(10E,12Z)+=O(9)/24:1(15Z)); PA(18:2(10E,12Z)+=O(9)/2:0); PA(18:2(10E,12Z)+=O(9)/8:0); PA(18:2(10E,12Z)+=O(9)/a-13:0); PA(18:2(10E,12Z)+=O(9)/a-15:0); PA(18:2(10E,12Z)+=O(9)/a-17:0); PA(18:2(10E,12Z)+=O(9)/a-21:0); PA(18:2(10E,12Z)+=O(9)/a-25:0); PA(18:2(10E,12Z)+=O(9)/i-12:0); PA(18:2(10E,12Z)+=O(9)/i-13:0); PA(18:2(10E,12Z)+=O(9)/i-14:0); PA(18:2(10E,12Z)+=O(9)/i-15:0); PA(18:2(10E,12Z)+=O(9)/i-16:0); PA(18:2(10E,12Z)+=O(9)/i-17:0); PA(18:2(10E,12Z)+=O(9)/i-18:0); PA(18:2(10E,12Z)+=O(9)/i-19:0); PA(18:2(10E,12Z)+=O(9)/i-20:0); PA(18:2(10E,12Z)+=O(9)/i-21:0); PA(18:2(10E,12Z)+=O(9)/i-22:0); PA(18:2(10E,12Z)+=O(9)/i-24:0); PA(18:2(10E,12Z)+=O(9)/P-16:0); PA(18:2(9Z,11E)+=O(13)/10:0); PA(18:2(9Z,11E)+=O(13)/12:0); PA(18:2(9Z,11E)+=O(13)/13:0); PA(18:2(9Z,11E)+=O(13)/14:0); PA(18:2(9Z,11E)+=O(13)/14:1(9Z)); PA(18:2(9Z,11E)+=O(13)/15:0); PA(18:2(9Z,11E)+=O(13)/16:0); PA(18:2(9Z,11E)+=O(13)/16:1(9Z)); PA(18:2(9Z,11E)+=O(13)/17:0); PA(18:2(9Z,11E)+=O(13)/18:0); PA(18:2(9Z,11E)+=O(13)/18:1(11Z)); PA(18:2(9Z,11E)+=O(13)/18:1(9Z)); PA(18:2(9Z,11E)+=O(13)/18:2(9Z,11Z)); PA(18:2(9Z,11E)+=O(13)/18:2(9Z,12Z)); PA(18:2(9Z,11E)+=O(13)/18:3(6Z,9Z,12Z)); PA(18:2(9Z,11E)+=O(13)/18:3(9Z,12Z,15Z)); PA(18:2(9Z,11E)+=O(13)/18:4(6Z,9Z,12Z,15Z)); PA(18:2(9Z,11E)+=O(13)/19:0); PA(18:2(9Z,11E)+=O(13)/19:2(10Z,13Z)); PA(18:2(9Z,11E)+=O(13)/20:0); PA(18:2(9Z,11E)+=O(13)/20:1(11Z)); PA(18:2(9Z,11E)+=O(13)/20:2(11Z,14Z)); PA(18:2(9Z,11E)+=O(13)/20:3(5Z,8Z,11Z)); PA(18:2(9Z,11E)+=O(13)/20:3(8Z,11Z,14Z)); PA(18:2(9Z,11E)+=O(13)/20:4(5Z,8Z,11Z,14Z)); PA(18:2(9Z,11E)+=O(13)/20:4(8Z,11Z,14Z,17Z)); PA(18:2(9Z,11E)+=O(13)/20:5(5Z,8Z,11Z,14Z,17Z)); PA(18:2(9Z,11E)+=O(13)/21:0); PA(18:2(9Z,11E)+=O(13)/22:0); PA(18:2(9Z,11E)+=O(13)/22:1(13Z)); PA(18:2(9Z,11E)+=O(13)/22:2(13Z,16Z)); PA(18:2(9Z,11E)+=O(13)/22:4(7Z,10Z,13Z,16Z)); PA(18:2(9Z,11E)+=O(13)/22:5(4Z,7Z,10Z,13Z,16Z)); PA(18:2(9Z,11E)+=O(13)/22:5(7Z,10Z,13Z,16Z,19Z)); PA(18:2(9Z,11E)+=O(13)/22:6(4Z,7Z,10Z,13Z,16Z,19Z)); PA(18:2(9Z,11E)+=O(13)/24:0); PA(18:2(9Z,11E)+=O(13)/24:1(15Z)); PA(18:2(9Z,11E)+=O(13)/2:0); PA(18:2(9Z,11E)+=O(13)/8:0); PA(18:2(9Z,11E)+=O(13)/a-13:0); PA(18:2(9Z,11E)+=O(13)/a-15:0); PA(18:2(9Z,11E)+=O(13)/a-17:0); PA(18:2(9Z,11E)+=O(13)/a-21:0); PA(18:2(9Z,11E)+=O(13)/a-25:0); PA(18:2(9Z,11E)+=O(13)/i-12:0); PA(18:2(9Z,11E)+=O(13)/i-13:0); PA(18:2(9Z,11E)+=O(13)/i-14:0); PA(18:2(9Z,11E)+=O(13)/i-15:0); PA(18:2(9Z,11E)+=O(13)/i-16:0); PA(18:2(9Z,11E)+=O(13)/i-17:0); PA(18:2(9Z,11E)+=O(13)/i-18:0); PA(18:2(9Z,11E)+=O(13)/i-19:0); PA(18:2(9Z,11E)+=O(13)/i-20:0); PA(18:2(9Z,11E)+=O(13)/i-21:0); PA(18:2(9Z,11E)+=O(13)/i-22:0); PA(18:2(9Z,11E)+=O(13)/i-24:0); PA(18:2(9Z,11E)+=O(13)/P-16:0); PA(18:2(9Z,11Z)/18:1(12Z)-2OH(9,10)); PA(18:2(9Z,11Z)/18:1(12Z)-O(9S,10R)); PA(18:2(9Z,11Z)/18:1(9Z)-O(12,13)); PA(18:2(9Z,11Z)/18:2(10E,12Z)+=O(9)); PA(18:2(9Z,11Z)/18:2(9Z,11E)+=O(13)); PA(18:2(9Z,11Z)/18:3(10,12,15)-OH(9)); PA(18:2(9Z,11Z)/18:3(9,11,15)-OH(13)); PA(18:2(9Z,11Z)/20:3(5Z,11Z,14Z)-O(8,9)); PA(18:2(9Z,11Z)/20:3(5Z,8Z,11Z)-O(14R,15S)); PA(18:2(9Z,11Z)/20:3(5Z,8Z,14Z)-O(11S,12R)); PA(18:2(9Z,11Z)/20:3(6,8,11)-OH(5)); PA(18:2(9Z,11Z)/20:3(8Z,11Z,14Z)-2OH(5,6)); PA(18:2(9Z,11Z)/20:3(8Z,11Z,14Z)-O(5,6)); PA(18:2(9Z,11Z)/20:4(5E,8Z,12Z,14Z)-OH(11R)); PA(18:2(9Z,11Z)/20:4(5Z,7E,11Z,14Z)-OH(9)); PA(18:2(9Z,11Z)/20:4(5Z,8Z,10E,14Z)-OH(12S)); PA(18:2(9Z,11Z)/20:4(5Z,8Z,11Z,13E)+=O(15)); PA(18:2(9Z,11Z)/20:4(5Z,8Z,11Z,13E)-OH(15S)); PA(18:2(9Z,11Z)/20:4(5Z,8Z,11Z,14Z)-OH(16R)); PA(18:2(9Z,11Z)/20:4(5Z,8Z,11Z,14Z)-OH(17)); PA(18:2(9Z,11Z)/20:4(5Z,8Z,11Z,14Z)-OH(18R)); PA(18:2(9Z,11Z)/20:4(5Z,8Z,11Z,14Z)-OH(19S)); PA(18:2(9Z,11Z)/20:4(5Z,8Z,11Z,14Z)-OH(20)); PA(18:2(9Z,11Z)/20:4(6E,8Z,11Z,13E)-2OH(5S,15S)); PA(18:2(9Z,11Z)/20:4(6E,8Z,11Z,14Z)+=O(5)); PA(18:2(9Z,11Z)/20:4(6E,8Z,11Z,14Z)-OH(5S)); PA(18:2(9Z,11Z)/20:4(6Z,8E,10E,14Z)-2OH(5S,12R)); PA(18:2(9Z,11Z)/20:4(7E,9E,11Z,13E)-3OH(5S,6R,15S)); PA(18:2(9Z,11Z)/20:4(8Z,11Z,14Z,17Z)-2OH(5S,6R)); PA(18:2(9Z,11Z)/20:5(5Z,8Z,10E,14Z,17Z)-OH(12)); PA(18:2(9Z,11Z)/20:5(5Z,8Z,11Z,14Z,16E)-OH(18)); PA(18:2(9Z,11Z)/20:5(5Z,8Z,11Z,14Z,16E)-OH(18R)); PA(18:2(9Z,11Z)/20:5(6E,8Z,11Z,14Z,17Z)-OH(5)); PA(18:2(9Z,11Z)/20:5(7Z,9Z,11E,13E,17Z)-3OH(5,6,15)); PA(18:2(9Z,11Z)/22:5(4Z,7Z,10Z,13Z,19Z)-O(16,17)); PA(18:2(9Z,11Z)/22:6(4Z,7Z,10Z,12E,16Z,19Z)-OH(14)); PA(18:2(9Z,11Z)/22:6(4Z,7Z,10Z,13E,15E,19Z)-OH(17)); PA(18:2(9Z,11Z)/22:6(4Z,7Z,11E,13Z,15E,19Z)-2OH(10S,17)); PA(18:2(9Z,11Z)/22:6(4Z,8Z,10Z,13Z,16Z,19Z)-OH(7)); PA(18:2(9Z,11Z)/22:6(5Z,7Z,10Z,13Z,16Z,19Z)-OH(4)); PA(18:2(9Z,11Z)/22:6(5Z,8E,10Z,13Z,15E,19Z)-2OH(7S, 17S)); PA(18:2(9Z,11Z)/5-iso PGF2VI); PA(18:2(9Z,11Z)/6 keto-PGF1alpha); PA(18:2(9Z,11Z)/LTE4); PA(18:2(9Z,11Z)/PGD1); PA(18:2(9Z,11Z)/PGD2); PA(18:2(9Z,11Z)/PGE1); PA(18:2(9Z,11Z)/PGE2); PA(18:2(9Z,11Z)/PGF1alpha); PA(18:2(9Z,11Z)/PGF2alpha); PA(18:2(9Z,11Z)/PGJ2); PA(18:2(9Z,11Z)/TXB2); PA(18:2(9Z,12Z)/14:0); PA(18:2(9Z,12Z)/14:1(9Z)); PA(18:2(9Z,12Z)/15:0); PA(18:2(9Z,12Z)/16:0); PA(18:2(9Z,12Z)/16:1(9Z)); PA(18:2(9Z,12Z)/18:0); PA(18:2(9Z,12Z)/18:1(11Z)); PA(18:2(9Z,12Z)/18:1(12Z)-2OH(9,10)); PA(18:2(9Z,12Z)/18:1(12Z)-O(9S,10R)); PA(18:2(9Z,12Z)/18:1(9Z)); PA(18:2(9Z,12Z)/18:1(9Z)-O(12,13)); PA(18:2(9Z,12Z)/18:2(10E,12Z)+=O(9)); PA(18:2(9Z,12Z)/18:2(9Z,11E)+=O(13)); PA(18:2(9Z,12Z)/18:2(9Z,12Z)); PA(18:2(9Z,12Z)/18:3(10,12,15)-OH(9)); PA(18:2(9Z,12Z)/18:3(6Z,9Z,12Z)); PA(18:2(9Z,12Z)/18:3(9,11,15)-OH(13)); PA(18:2(9Z,12Z)/18:3(9Z,12Z,15Z)); PA(18:2(9Z,12Z)/18:4(6Z,9Z,12Z,15Z)); PA(18:2(9Z,12Z)/20:0); PA(18:2(9Z,12Z)/20:1(11Z)); PA(18:2(9Z,12Z)/20:2(11Z,14Z)); PA(18:2(9Z,12Z)/20:3(5Z,11Z,14Z)-O(8,9)); PA(18:2(9Z,12Z)/20:3(5Z,8Z,11Z)); PA(18:2(9Z,12Z)/20:3(5Z,8Z,11Z)-O(14R,15S)); PA(18:2(9Z,12Z)/20:3(5Z,8Z,14Z)-O(11S,12R)); PA(18:2(9Z,12Z)/20:3(6,8,11)-OH(5)); PA(18:2(9Z,12Z)/20:3(8Z,11Z,14Z)); PA(18:2(9Z,12Z)/20:3(8Z,11Z,14Z)-2OH(5,6)); PA(18:2(9Z,12Z)/20:3(8Z,11Z,14Z)-O(5,6)); PA(18:2(9Z,12Z)/20:4(5E,8Z,12Z,14Z)-OH(11R)); PA(18:2(9Z,12Z)/20:4(5Z,7E,11Z,14Z)-OH(9)); PA(18:2(9Z,12Z)/20:4(5Z,8Z,10E,14Z)-OH(12S)); PA(18:2(9Z,12Z)/20:4(5Z,8Z,11Z,13E)+=O(15)); PA(18:2(9Z,12Z)/20:4(5Z,8Z,11Z,13E)-OH(15S)); PA(18:2(9Z,12Z)/20:4(5Z,8Z,11Z,14Z)); PA(18:2(9Z,12Z)/20:4(5Z,8Z,11Z,14Z)-OH(16R)); PA(18:2(9Z,12Z)/20:4(5Z,8Z,11Z,14Z)-OH(17)); PA(18:2(9Z,12Z)/20:4(5Z,8Z,11Z,14Z)-OH(18R)); PA(18:2(9Z,12Z)/20:4(5Z,8Z,11Z,14Z)-OH(19S)); PA(18:2(9Z,12Z)/20:4(5Z,8Z,11Z,14Z)-OH(20)); PA(18:2(9Z,12Z)/20:4(6E,8Z,11Z,13E)-2OH(5S,15S)); PA(18:2(9Z,12Z)/20:4(6E,8Z,11Z,14Z)+=O(5)); PA(18:2(9Z,12Z)/20:4(6E,8Z,11Z,14Z)-OH(5S)); PA(18:2(9Z,12Z)/20:4(6Z,8E,10E,14Z)-2OH(5S,12R)); PA(18:2(9Z,12Z)/20:4(7E,9E,11Z,13E)-3OH(5S,6R,15S)); PA(18:2(9Z,12Z)/20:4(8Z,11Z,14Z,17Z)); PA(18:2(9Z,12Z)/20:4(8Z,11Z,14Z,17Z)-2OH(5S,6R)); PA(18:2(9Z,12Z)/20:5(5Z,8Z,10E,14Z,17Z)-OH(12)); PA(18:2(9Z,12Z)/20:5(5Z,8Z,11Z,14Z,16E)-OH(18)); PA(18:2(9Z,12Z)/20:5(5Z,8Z,11Z,14Z,16E)-OH(18R)); PA(18:2(9Z,12Z)/20:5(5Z,8Z,11Z,14Z,17Z)); PA(18:2(9Z,12Z)/20:5(6E,8Z,11Z,14Z,17Z)-OH(5)); PA(18:2(9Z,12Z)/20:5(7Z,9Z,11E,13E,17Z)-3OH(5,6,15)); PA(18:2(9Z,12Z)/22:0); PA(18:2(9Z,12Z)/22:1(13Z)); PA(18:2(9Z,12Z)/22:2(13Z,16Z)); PA(18:2(9Z,12Z)/22:4(7Z,10Z,13Z,16Z)); PA(18:2(9Z,12Z)/22:5(4Z,7Z,10Z,13Z,16Z)); PA(18:2(9Z,12Z)/22:5(4Z,7Z,10Z,13Z,19Z)-O(16,17)); PA(18:2(9Z,12Z)/22:5(7Z,10Z,13Z,16Z,19Z)); PA(18:2(9Z,12Z)/22:6(4Z,7Z,10Z,12E,16Z,19Z)-OH(14)); PA(18:2(9Z,12Z)/22:6(4Z,7Z,10Z,13E,15E,19Z)-OH(17)); PA(18:2(9Z,12Z)/22:6(4Z,7Z,10Z,13Z,16Z,19Z)); PA(18:2(9Z,12Z)/22:6(4Z,7Z,11E,13Z,15E,19Z)-2OH(10S,17)); PA(18:2(9Z,12Z)/22:6(4Z,8Z,10Z,13Z,16Z,19Z)-OH(7)); PA(18:2(9Z,12Z)/22:6(5Z,7Z,10Z,13Z,16Z,19Z)-OH(4)); PA(18:2(9Z,12Z)/22:6(5Z,8E,10Z,13Z,15E,19Z)-2OH(7S, 17S)); PA(18:2(9Z,12Z)/24:0); PA(18:2(9Z,12Z)/24:1(15Z)); PA(18:2(9Z,12Z)/5-iso PGF2VI); PA(18:2(9Z,12Z)/6 keto-PGF1alpha); PA(18:2(9Z,12Z)/LTE4); PA(18:2(9Z,12Z)/PGD1); PA(18:2(9Z,12Z)/PGD2); PA(18:2(9Z,12Z)/PGE1); PA(18:2(9Z,12Z)/PGE2); PA(18:2(9Z,12Z)/PGF1alpha); PA(18:2(9Z,12Z)/PGF2alpha); PA(18:2(9Z,12Z)/PGJ2); PA(18:2(9Z,12Z)/TXB2); PA(18:3(10,12,15)-OH(9)/10:0); PA(18:3(10,12,15)-OH(9)/12:0); PA(18:3(10,12,15)-OH(9)/13:0); PA(18:3(10,12,15)-OH(9)/14:0); PA(18:3(10,12,15)-OH(9)/14:1(9Z)); PA(18:3(10,12,15)-OH(9)/15:0); PA(18:3(10,12,15)-OH(9)/16:0); PA(18:3(10,12,15)-OH(9)/16:1(9Z)); PA(18:3(10,12,15)-OH(9)/17:0); PA(18:3(10,12,15)-OH(9)/18:0); PA(18:3(10,12,15)-OH(9)/18:1(11Z)); PA(18:3(10,12,15)-OH(9)/18:1(9Z)); PA(18:3(10,12,15)-OH(9)/18:2(9Z,11Z)); PA(18:3(10,12,15)-OH(9)/18:2(9Z,12Z)); PA(18:3(10,12,15)-OH(9)/18:3(6Z,9Z,12Z)); PA(18:3(10,12,15)-OH(9)/18:3(9Z,12Z,15Z)); PA(18:3(10,12,15)-OH(9)/18:4(6Z,9Z,12Z,15Z)); PA(18:3(10,12,15)-OH(9)/19:0); PA(18:3(10,12,15)-OH(9)/19:2(10Z,13Z)); PA(18:3(10,12,15)-OH(9)/20:0); PA(18:3(10,12,15)-OH(9)/20:1(11Z)); PA(18:3(10,12,15)-OH(9)/20:2(11Z,14Z)); PA(18:3(10,12,15)-OH(9)/20:3(5Z,8Z,11Z)); PA(18:3(10,12,15)-OH(9)/20:3(8Z,11Z,14Z)); PA(18:3(10,12,15)-OH(9)/20:4(5Z,8Z,11Z,14Z)); PA(18:3(10,12,15)-OH(9)/20:4(8Z,11Z,14Z,17Z)); PA(18:3(10,12,15)-OH(9)/20:5(5Z,8Z,11Z,14Z,17Z)); PA(18:3(10,12,15)-OH(9)/21:0); PA(18:3(10,12,15)-OH(9)/22:0); PA(18:3(10,12,15)-OH(9)/22:1(13Z)); PA(18:3(10,12,15)-OH(9)/22:2(13Z,16Z)); PA(18:3(10,12,15)-OH(9)/22:4(7Z,10Z,13Z,16Z)); PA(18:3(10,12,15)-OH(9)/22:5(4Z,7Z,10Z,13Z,16Z)); PA(18:3(10,12,15)-OH(9)/22:5(7Z,10Z,13Z,16Z,19Z)); PA(18:3(10,12,15)-OH(9)/22:6(4Z,7Z,10Z,13Z,16Z,19Z)); PA(18:3(10,12,15)-OH(9)/24:0); PA(18:3(10,12,15)-OH(9)/24:1(15Z)); PA(18:3(10,12,15)-OH(9)/2:0); PA(18:3(10,12,15)-OH(9)/8:0); PA(18:3(10,12,15)-OH(9)/a-13:0); PA(18:3(10,12,15)-OH(9)/a-15:0); PA(18:3(10,12,15)-OH(9)/a-17:0); PA(18:3(10,12,15)-OH(9)/a-21:0); PA(18:3(10,12,15)-OH(9)/a-25:0); PA(18:3(10,12,15)-OH(9)/i-12:0); PA(18:3(10,12,15)-OH(9)/i-13:0); PA(18:3(10,12,15)-OH(9)/i-14:0); PA(18:3(10,12,15)-OH(9)/i-15:0); PA(18:3(10,12,15)-OH(9)/i-16:0); PA(18:3(10,12,15)-OH(9)/i-17:0); PA(18:3(10,12,15)-OH(9)/i-18:0); PA(18:3(10,12,15)-OH(9)/i-19:0); PA(18:3(10,12,15)-OH(9)/i-20:0); PA(18:3(10,12,15)-OH(9)/i-21:0); PA(18:3(10,12,15)-OH(9)/i-22:0); PA(18:3(10,12,15)-OH(9)/i-24:0); PA(18:3(10,12,15)-OH(9)/P-16:0); PA(18:3(6Z,9Z,12Z)/14:0); PA(18:3(6Z,9Z,12Z)/14:1(9Z)); PA(18:3(6Z,9Z,12Z)/15:0); PA(18:3(6Z,9Z,12Z)/16:0); PA(18:3(6Z,9Z,12Z)/16:1(9Z)); PA(18:3(6Z,9Z,12Z)/18:0); PA(18:3(6Z,9Z,12Z)/18:1(11Z)); PA(18:3(6Z,9Z,12Z)/18:1(12Z)-2OH(9,10)); PA(18:3(6Z,9Z,12Z)/18:1(12Z)-O(9S,10R)); PA(18:3(6Z,9Z,12Z)/18:1(9Z)); PA(18:3(6Z,9Z,12Z)/18:1(9Z)-O(12,13)); PA(18:3(6Z,9Z,12Z)/18:2(10E,12Z)+=O(9)); PA(18:3(6Z,9Z,12Z)/18:2(9Z,11E)+=O(13)); PA(18:3(6Z,9Z,12Z)/18:2(9Z,12Z)); PA(18:3(6Z,9Z,12Z)/18:3(10,12,15)-OH(9)); PA(18:3(6Z,9Z,12Z)/18:3(6Z,9Z,12Z)); PA(18:3(6Z,9Z,12Z)/18:3(9Z,12Z,15Z)); PA(18:3(6Z,9Z,12Z)/18:4(6Z,9Z,12Z,15Z)); PA(18:3(6Z,9Z,12Z)/20:0); PA(18:3(6Z,9Z,12Z)/20:1(11Z)); PA(18:3(6Z,9Z,12Z)/20:2(11Z,14Z)); PA(18:3(6Z,9Z,12Z)/20:3(5Z,11Z,14Z)-O(8,9)); PA(18:3(6Z,9Z,12Z)/20:3(5Z,8Z,11Z)); PA(18:3(6Z,9Z,12Z)/20:3(5Z,8Z,11Z)-O(14R,15S)); PA(18:3(6Z,9Z,12Z)/20:3(5Z,8Z,14Z)-O(11S,12R)); PA(18:3(6Z,9Z,12Z)/20:3(6,8,11)-OH(5)); PA(18:3(6Z,9Z,12Z)/20:3(8Z,11Z,14Z)); PA(18:3(6Z,9Z,12Z)/20:3(8Z,11Z,14Z)-2OH(5,6)); PA(18:3(6Z,9Z,12Z)/20:3(8Z,11Z,14Z)-O(5,6)); PA(18:3(6Z,9Z,12Z)/20:4(5E,8Z,12Z,14Z)-OH(11R)); PA(18:3(6Z,9Z,12Z)/20:4(5Z,7E,11Z,14Z)-OH(9)); PA(18:3(6Z,9Z,12Z)/20:4(5Z,8Z,10E,14Z)-OH(12S)); PA(18:3(6Z,9Z,12Z)/20:4(5Z,8Z,11Z,13E)+=O(15)); PA(18:3(6Z,9Z,12Z)/20:4(5Z,8Z,11Z,13E)-OH(15S)); PA(18:3(6Z,9Z,12Z)/20:4(5Z,8Z,11Z,14Z)); PA(18:3(6Z,9Z,12Z)/20:4(5Z,8Z,11Z,14Z)-OH(16R)); PA(18:3(6Z,9Z,12Z)/20:4(5Z,8Z,11Z,14Z)-OH(17)); PA(18:3(6Z,9Z,12Z)/20:4(5Z,8Z,11Z,14Z)-OH(18R)); PA(18:3(6Z,9Z,12Z)/20:4(5Z,8Z,11Z,14Z)-OH(19S)); PA(18:3(6Z,9Z,12Z)/20:4(5Z,8Z,11Z,14Z)-OH(20)); PA(18:3(6Z,9Z,12Z)/20:4(6E,8Z,11Z,13E)-2OH(5S,15S)); PA(18:3(6Z,9Z,12Z)/20:4(6E,8Z,11Z,14Z)+=O(5)); PA(18:3(6Z,9Z,12Z)/20:4(6E,8Z,11Z,14Z)-OH(5S)); PA(18:3(6Z,9Z,12Z)/20:4(6Z,8E,10E,14Z)-2OH(5S,12R)); PA(18:3(6Z,9Z,12Z)/20:4(7E,9E,11Z,13E)-3OH(5S,6R,15S)); PA(18:3(6Z,9Z,12Z)/20:4(8Z,11Z,14Z,17Z)); PA(18:3(6Z,9Z,12Z)/20:4(8Z,11Z,14Z,17Z)-2OH(5S,6R)); PA(18:3(6Z,9Z,12Z)/20:5(5Z,8Z,10E,14Z,17Z)-OH(12)); PA(18:3(6Z,9Z,12Z)/20:5(5Z,8Z,11Z,14Z,16E)-OH(18)); PA(18:3(6Z,9Z,12Z)/20:5(5Z,8Z,11Z,14Z,16E)-OH(18R)); PA(18:3(6Z,9Z,12Z)/20:5(5Z,8Z,11Z,14Z,17Z)); PA(18:3(6Z,9Z,12Z)/20:5(6E,8Z,11Z,14Z,17Z)-OH(5)); PA(18:3(6Z,9Z,12Z)/20:5(7Z,9Z,11E,13E,17Z)-3OH(5,6,15)); PA(18:3(6Z,9Z,12Z)/22:0); PA(18:3(6Z,9Z,12Z)/22:1(13Z)); PA(18:3(6Z,9Z,12Z)/22:2(13Z,16Z)); PA(18:3(6Z,9Z,12Z)/22:4(7Z,10Z,13Z,16Z)); PA(18:3(6Z,9Z,12Z)/22:5(4Z,7Z,10Z,13Z,16Z)); PA(18:3(6Z,9Z,12Z)/22:5(4Z,7Z,10Z,13Z,19Z)-O(16,17)); PA(18:3(6Z,9Z,12Z)/22:5(7Z,10Z,13Z,16Z,19Z)); PA(18:3(6Z,9Z,12Z)/22:6(4Z,7Z,10Z,12E,16Z,19Z)-OH(14)); PA(18:3(6Z,9Z,12Z)/22:6(4Z,7Z,10Z,13E,15E,19Z)-OH(17)); PA(18:3(6Z,9Z,12Z)/22:6(4Z,7Z,10Z,13Z,16Z,19Z)); PA(18:3(6Z,9Z,12Z)/22:6(4Z,7Z,11E,13Z,15E,19Z)-2OH(10S,17)); PA(18:3(6Z,9Z,12Z)/22:6(4Z,8Z,10Z,13Z,16Z,19Z)-OH(7)); PA(18:3(6Z,9Z,12Z)/22:6(5Z,7Z,10Z,13Z,16Z,19Z)-OH(4)); PA(18:3(6Z,9Z,12Z)/22:6(5Z,8E,10Z,13Z,15E,19Z)-2OH(7S, 17S)); PA(18:3(6Z,9Z,12Z)/24:0); PA(18:3(6Z,9Z,12Z)/24:1(15Z)); PA(18:3(6Z,9Z,12Z)/5-iso PGF2VI); PA(18:3(6Z,9Z,12Z)/6 keto-PGF1alpha); PA(18:3(6Z,9Z,12Z)/LTE4); PA(18:3(6Z,9Z,12Z)/PGD1); PA(18:3(6Z,9Z,12Z)/PGD2); PA(18:3(6Z,9Z,12Z)/PGE1); PA(18:3(6Z,9Z,12Z)/PGE2); PA(18:3(6Z,9Z,12Z)/PGF1alpha); PA(18:3(6Z,9Z,12Z)/PGF2alpha); PA(18:3(6Z,9Z,12Z)/PGJ2); PA(18:3(6Z,9Z,12Z)/TXB2); PA(18:3(9,11,15)-OH(13)/10:0); PA(18:3(9,11,15)-OH(13)/12:0); PA(18:3(9,11,15)-OH(13)/13:0); PA(18:3(9,11,15)-OH(13)/14:0); PA(18:3(9,11,15)-OH(13)/14:1(9Z)); PA(18:3(9,11,15)-OH(13)/15:0); PA(18:3(9,11,15)-OH(13)/16:0); PA(18:3(9,11,15)-OH(13)/16:1(9Z)); PA(18:3(9,11,15)-OH(13)/17:0); PA(18:3(9,11,15)-OH(13)/18:0); PA(18:3(9,11,15)-OH(13)/18:1(11Z)); PA(18:3(9,11,15)-OH(13)/18:1(9Z)); PA(18:3(9,11,15)-OH(13)/18:2(9Z,11Z)); PA(18:3(9,11,15)-OH(13)/18:2(9Z,12Z)); PA(18:3(9,11,15)-OH(13)/18:3(6Z,9Z,12Z)); PA(18:3(9,11,15)-OH(13)/18:3(9Z,12Z,15Z)); PA(18:3(9,11,15)-OH(13)/18:4(6Z,9Z,12Z,15Z))